Purine conversions in Yersinia pestis Pestoides F
Subsystem of Yersinia_pestis_Pestoides_F_SEED_model (yw595/SEED), a genome-scale metabolic model of Yersinia pestis Pestoides F. It holds 27 reactions and 18 genes.

reaction | equation | compartment | EC | gene rule | PMID
Deoxyinosine:orthophosphate ribosyltransferase | Phosphate + H+ + Deoxyinosine ⇌ HYXN + deoxyribose-1-phosphate | cytosol | 2.4.2.4 | (peg.3143) or (peg.2527) | -
inosine:orthophosphate ribosyltransferase | Phosphate + H+ + Inosine ⇌ HYXN + Ribose 1-phosphate | cytosol | 2.4.2.15 | (peg.3143) or (peg.2527) | -
IMP:pyrophosphate phosphoribosyltransferase | PRPP + HYXN → PPi + IMP | cytosol | 2.4.2.8 | peg.2915 | -
ATP:inosine 5'-phosphotransferase | ATP + Inosine ⇌ ADP + IMP | cytosol | 2.7.1.73 | peg.2719 | -
IMP:NAD+ oxidoreductase | H2O + NAD + IMP ⇌ NADH + H+ + XMP | cytosol | 1.1.1.205 | peg.2237 | -
Xanthosine-5'-phosphate:L-glutamine amido-ligase (AMP-forming) | H2O + ATP + L-Glutamine + XMP → PPi + AMP + L-Glutamate + H+ + GMP | cytosol | 6.3.5.2 | peg.2235 | -
NADH:guanosine-5'-phosphate oxidoreductase(deaminating) | NADPH + 2 H+ + GMP → NADP + NH3 + IMP | cytosol | 1.7.1.7 | peg.2898 | -
IMP:L-aspartate ligase (GDP-forming) | GTP + L-Aspartate + IMP → Phosphate + GDP + 2 H+ + Adenylosuccinate | cytosol | 6.3.4.4 | peg.3526 | -
N6-(1,2-Dicarboxyethyl)AMP AMP-lyase | Adenylosuccinate ⇌ AMP + Fumarate | cytosol | 4.3.2.2 | peg.1865 | -
Inosine 5'-monophosphate phosphohydrolase | H2O + IMP → Phosphate + H+ + Inosine | cytosol | 3.1.3.5 | peg.2714 and peg.2715 and peg.2716 | -
Guanosine 5'-monophosphate phosphohydrolase | H2O + GMP → Phosphate + H+ + Guanosine | cytosol | 3.1.3.5 | peg.2714 and peg.2715 and peg.2716 | -
ATP:inosine 5'-phosphotransferase | ATP + Guanosine ⇌ ADP + GMP | cytosol | 2.7.1.73 | peg.2719 | -
guanosine:orthophosphate ribosyltransferase | Phosphate + H+ + Guanosine ⇌ Guanine + Ribose 1-phosphate | cytosol | 2.4.2.15 | (peg.3143) or (peg.2527) | -
GMP:pyrophosphate phosphoribosyltransferase | PRPP + Guanine → PPi + GMP | cytosol | 2.4.2.7 | (peg.2828) or (peg.2915) | -
Xanthosine:orthophosphate ribosyltransferase | Phosphate + H+ + Xanthosine ⇌ XAN + Ribose 1-phosphate | cytosol | 2.4.2.-, 2.4.2.1 | (peg.3143) or (peg.2527) | -
XMP:pyrophosphate phosphoribosyltransferase | PRPP + XAN → PPi + XMP | cytosol | 2.4.2.8 | (peg.2828) or (peg.2915) | -
Xanthosine 5'-phosphate phosphohydrolase | H2O + XMP → Phosphate + H+ + Xanthosine | cytosol | 3.1.3.5 | peg.2714 and peg.2715 and peg.2716 | -
Adenosine:orthophosphate ribosyltransferase | Phosphate + H+ + Adenosine ⇌ Adenine + Ribose 1-phosphate | cytosol | 2.4.2.1 | (peg.3143) or (peg.2527) | -
AMP phosphoribohydrolase | H2O + AMP ⇌ ribose-5-phosphate + Adenine | cytosol | 3.2.2.4 | peg.991 | -
AMP:pyrophosphate phosphoribosyltransferase | PRPP + Adenine → PPi + AMP | cytosol | 2.4.2.8 | peg.2745 | -
ATP:AMP phosphotransferase | ATP + AMP ⇌ 2 ADP | cytosol | 2.7.4.3 | peg.2740 | -
2'-Deoxyguanosine 5'-monophosphate phosphohydrolase | H2O + dGMP → Phosphate + H+ + Deoxyguanosine | cytosol | 3.1.3.5 | peg.2714 and peg.2715 and peg.2716 | -
dGTP triphosphohydrolase | H2O + dGTP ⇌ H+ + Deoxyguanosine + Triphosphate | cytosol | 3.1.5.1 | peg.2942 | -
ATP:AMP phosphotransferase | ATP + dAMP ⇌ ADP + dADP | cytosol | 2.7.4.3 | peg.2740 | -
2'-Deoxyadenosine 5'-monophosphate phosphohydrolase | H2O + dAMP → Phosphate + H+ + Deoxyadenosine | cytosol | 3.1.3.5 | peg.2714 and peg.2715 and peg.2716 | -
Adenosine 5'-monophosphate phosphohydrolase | H2O + AMP → Phosphate + H+ + Adenosine | cytosol | 3.1.3.5 | peg.2714 and peg.2715 and peg.2716 | -
ATP:nucleoside-diphosphate phosphatransferase | ATP + GDP ⇌ ADP + GTP | cytosol | 2.7.4.6 | peg.2248 | -